Amino Acid Metabolism in an organism or community that the file does not name
Subsystem of GCF_001425485 (apachecolab/GEM-Generation-Pipeline), a genome-scale metabolic model of an organism or community that the file does not name. It holds 5 reactions and 5 genes.
The model file names no subsystems; reactions are grouped by the subsystem or pathway that their identifiers have in BiGG, VMH, KEGG or MetaCyc, so a group may be only a fragment of its pathway.

- O-Acetyl-L-serine + Reduced thioredoxin + Thiosulfate → Acetate + L-Cysteine + Sulfite + Oxidized thioredoxin + H+ in the cytosol. O3-Acetyl-L-serine acetate-lyase (adding hydrogen sulfide), encoded by WP_056695950.1.
- L-Arogenate + Oxaloacetate ⇌ L-Aspartate + Prephenate + H+ in the cytosol. L-Aspartate 2-oxoglutarate aminotransferase, encoded by WP_056697210.1.
- H2O + 1-(5-Phosphoribosyl)-ATP → Diphosphate + 1-(5-Phosphoribosyl)-AMP + H+ in the cytosol. Phosphoribosyl-ATP pyrophosphatase, encoded by WP_056692666.1.
- L-Glutamate 5-semialdehyde + H2O + NAD+ → L-Glutamate + 2 H+ + NADH in the cytosol. PUTA3 (EC 1.2.1.88, 1.5.1.12), encoded by WP_056688366.1.
- N2-Acetyl-L-ornithine + L-Glutamate ⇌ N-Acetyl-L-glutamate + Ornithine in the cytosol. Ornithine transacetylase (EC 2.3.1.35), encoded by WP_056696350.1.